# Biosynthesis of cofactors - Leptospirillum ferriphilum YSK
KEGG pathway lfp01240
Organism: Leptospirillum ferriphilum YSK (Prokaryotes > Bacteria > Nitrospirota > Leptospirillum)
The steps and any description are KEGG's general ones. This genome's genes are matched to them by orthology.
Class: Pathway map

## Heme biosynthesis, plants and bacteria, glutamate => heme (module M00121, complete in this genome)
1. L-Glutamate => L-Glutamyl-tRNA(Glu). tRNA(Glu) + L-Glutamate + ATP <=> L-Glutamyl-tRNA(Glu) + Diphosphate + AMP (R05578, EC 6.1.1.17). Catalysed by glutamyl-tRNA synthetase: Y981_12535.
2. L-Glutamyl-tRNA(Glu) => (S)-4-Amino-5-oxopentanoate. L-Glutamyl-tRNA(Glu) + NADPH + H+ <=> (S)-4-Amino-5-oxopentanoate + tRNA(Glu) + NADP+ (R04109, EC 1.2.1.70). Catalysed by glutamyl-tRNA reductase: Y981_10080.
3. (S)-4-Amino-5-oxopentanoate => 5-Aminolevulinate. 5-Aminolevulinate <=> (S)-4-Amino-5-oxopentanoate (R02272, EC 5.4.3.8). Catalysed by glutamate-1-semialdehyde 2,1-aminomutase: Y981_12620.
4. 5-Aminolevulinate => Porphobilinogen. 2 5-Aminolevulinate <=> Porphobilinogen + 2 H2O (R00036, EC 4.2.1.24). Catalysed by porphobilinogen synthase: Y981_10100.
5. Porphobilinogen => Hydroxymethylbilane. 4 Porphobilinogen + H2O <=> Hydroxymethylbilane + 4 Ammonia (R00084, EC 2.5.1.61). Catalysed by hydroxymethylbilane synthase: Y981_10085.
6. Hydroxymethylbilane => Uroporphyrinogen III. Hydroxymethylbilane <=> Uroporphyrinogen III + H2O (R03165, EC 4.2.1.75). Catalysed by uroporphyrinogen III methyltransferase / synthase: Y981_10095.
7. Uroporphyrinogen III => Coproporphyrinogen III. Uroporphyrinogen III <=> Coproporphyrinogen III + 4 CO2 (R03197, EC 4.1.1.37). Catalysed by uroporphyrinogen decarboxylase: Y981_03825.
8. Coproporphyrinogen III => Protoporphyrinogen IX. Coproporphyrinogen III + 2 S-Adenosyl-L-methionine <=> Protoporphyrinogen IX + 2 CO2 + 2 L-Methionine + 2 5'-Deoxyadenosine (R06895, EC 1.3.98.3). Catalysed by oxygen-independent coproporphyrinogen III oxidase: Y981_03830.
9. Protoporphyrinogen IX => Protoporphyrin. Protoporphyrinogen IX + 3 Oxygen <=> Protoporphyrin + 3 Hydrogen peroxide (R03222, EC 1.3.3.4). Catalysed by protoporphyrinogen/coproporphyrinogen III oxidase: Y981_08285.
10. Protoporphyrin => Heme. Protoporphyrin + Fe2+ <=> Heme + 2 H+ (R00310, EC 4.98.1.1). Catalysed by protoporphyrin/coproporphyrin ferrochelatase: Y981_06180.

## Pyrimidine ribonucleotide biosynthesis, UMP => UDP/UTP,CDP/CTP (module M00052, complete in this genome)
1. UMP <=> UDP. ATP + UMP <=> ADP + UDP (R00158, EC 2.7.4.22). Catalysed by uridylate kinase: pyrH (Y981_12215).
2. UDP <=> UTP. ATP + UDP <=> ADP + UTP (R00156, EC 2.7.4.6). Catalysed by nucleoside-diphosphate kinase: Y981_07120.
3. UTP => CTP. ATP + UTP + Ammonia <=> ADP + Orthophosphate + CTP (R00571, EC 6.3.4.2). Catalysed by CTP synthase: Y981_09320. Alternatively: ATP + UTP + L-Glutamine + H2O <=> ADP + Orthophosphate + CTP + L-Glutamate (R00573, EC 6.3.4.2). Catalysed by CTP synthase: Y981_09320.
4. CTP <=> CDP. ATP + CDP <=> ADP + CTP (R00570, EC 2.7.4.6). Catalysed by nucleoside-diphosphate kinase: Y981_07120.

## NAD biosynthesis, aspartate => quinolinate => NAD (module M00115, complete in this genome)
1. L-Aspartate => Iminoaspartate. L-Aspartate + Oxygen <=> Iminoaspartate + Hydrogen peroxide (R00481, EC 1.4.3.16). Catalysed by L-aspartate oxidase: Y981_12525.
2. Iminoaspartate => Quinolinate. Quinolinate + 2 H2O + Orthophosphate <=> Iminoaspartate + Glycerone phosphate (R04292, EC 2.5.1.72). Catalysed by quinolinate synthase: Y981_13020.
3. Quinolinate => Nicotinate D-ribonucleotide. Nicotinate D-ribonucleotide + Diphosphate + CO2 <=> Quinolinate + 5-Phospho-alpha-D-ribose 1-diphosphate (R03348, EC 2.4.2.19). Catalysed by nicotinate-nucleotide pyrophosphorylase (carboxylating): Y981_05175.
4. Nicotinate D-ribonucleotide => Deamino-NAD+. ATP + Nicotinate D-ribonucleotide <=> Diphosphate + Deamino-NAD+ (R03005, EC 2.7.7.18). Catalysed by nicotinate-nucleotide adenylyltransferase: Y981_00735.
5. Deamino-NAD+ => NAD+. ATP + Deamino-NAD+ + L-Glutamine + H2O <=> AMP + Diphosphate + NAD+ + L-Glutamate (R00257, EC 6.3.5.1). Catalysed by NAD+ synthase (glutamine-hydrolysing): Y981_06315.

## Coenzyme A biosynthesis, pantothenate => CoA (module M00120, complete in this genome)
1. Pantothenate => D-4'-Phosphopantothenate. ATP + Pantothenate <=> ADP + D-4'-Phosphopantothenate (R03018, EC 2.7.1.33). Catalysed by type III pantothenate kinase: Y981_05185.
2. D-4'-Phosphopantothenate => (R)-4'-Phosphopantothenoyl-L-cysteine. CTP + D-4'-Phosphopantothenate + L-Cysteine <=> CMP + Diphosphate + (R)-4'-Phosphopantothenoyl-L-cysteine (R04231, EC 6.3.2.5). Catalysed by phosphopantothenoylcysteine decarboxylase / phosphopantothenate---cysteine ligase: Y981_07570.
3. (R)-4'-Phosphopantothenoyl-L-cysteine => Pantetheine 4'-phosphate. (R)-4'-Phosphopantothenoyl-L-cysteine <=> Pantetheine 4'-phosphate + CO2 (R03269, EC 4.1.1.36). Catalysed by phosphopantothenoylcysteine decarboxylase / phosphopantothenate---cysteine ligase: Y981_07570.
4. Pantetheine 4'-phosphate => Dephospho-CoA. ATP + Pantetheine 4'-phosphate <=> Diphosphate + Dephospho-CoA (R03035, EC 2.7.7.3). Catalysed by pantetheine-phosphate adenylyltransferase: Y981_06140.
5. Dephospho-CoA => CoA. ATP + Dephospho-CoA <=> ADP + CoA (R00130, EC 2.7.1.24). Catalysed by dephospho-CoA kinase: Y981_00800.

## Biotin biosynthesis, pimeloyl-ACP/CoA => biotin (module M00123, complete in this genome)
1. Pimeloyl-[acyl-carrier protein] => 8-Amino-7-oxononanoate. Pimeloyl-[acyl-carrier protein] + L-Alanine <=> 8-Amino-7-oxononanoate + Acyl-carrier protein + CO2 (R10124, EC 2.3.1.47). Catalysed by 8-amino-7-oxononanoate synthase: Y981_07530.
2. New starting compound: Pimeloyl-CoA => 8-Amino-7-oxononanoate. Pimeloyl-CoA + L-Alanine <=> 8-Amino-7-oxononanoate + CoA + CO2 (R03210, EC 2.3.1.47). Catalysed by 8-amino-7-oxononanoate synthase: Y981_07530.
3. 8-Amino-7-oxononanoate => 7,8-Diaminononanoate. S-Adenosyl-L-methionine + 8-Amino-7-oxononanoate <=> S-Adenosyl-4-methylthio-2-oxobutanoate + 7,8-Diaminononanoate (R03231, EC 2.6.1.62). Catalysed by adenosylmethionine---8-amino-7-oxononanoate aminotransferase: Y981_06055.
4. 7,8-Diaminononanoate => Dethiobiotin. ATP + 7,8-Diaminononanoate + CO2 <=> ADP + Orthophosphate + Dethiobiotin (R03182, EC 6.3.3.3). Catalysed by dethiobiotin synthetase: Y981_07660.
5. Dethiobiotin => Biotin. Dethiobiotin + Sulfur donor + 2 S-Adenosyl-L-methionine + 2 e- + 2 H+ <=> Biotin + 2 L-Methionine + 2 5'-Deoxyadenosine (R01078, EC 2.8.1.6). Catalysed by biotin synthase: Y981_07520.

## Adenine ribonucleotide biosynthesis, IMP => ADP,ATP (module M00049, complete in this genome)
1. IMP => N6-(1,2-Dicarboxyethyl)-AMP. GTP + IMP + L-Aspartate <=> GDP + Orthophosphate + N6-(1,2-Dicarboxyethyl)-AMP (R01135, EC 6.3.4.4). Catalysed by adenylosuccinate synthase: Y981_11740.
2. N6-(1,2-Dicarboxyethyl)-AMP => AMP. N6-(1,2-Dicarboxyethyl)-AMP <=> Fumarate + AMP (R01083, EC 4.3.2.2). Catalysed by adenylosuccinate lyase: Y981_06340.
3. AMP => ADP. ATP + AMP <=> 2 ADP (R00127, EC 2.7.4.3). Catalysed by adenylate kinase: Y981_07870.
4. ADP => ATP. ATP + NDP <=> ADP + Nucleoside triphosphate (R00331, EC 2.7.4.6). Catalysed by nucleoside-diphosphate kinase: Y981_07120.

## C1-unit interconversion, prokaryotes (module M00140, complete in this genome)
1. Tetrahydrofolate => 5,10-Methylenetetrahydrofolate. 5,10-Methylenetetrahydrofolate + Glycine + H2O <=> Tetrahydrofolate + L-Serine (R00945, EC 2.1.2.1). Catalysed by glycine hydroxymethyltransferase: Y981_12140.
2. 5,10-Methylenetetrahydrofolate <=> 5,10-Methenyltetrahydrofolate. 5,10-Methylenetetrahydrofolate + NADP+ <=> 5,10-Methenyltetrahydrofolate + NADPH (R01220, EC 1.5.1.5). Catalysed by methylenetetrahydrofolate dehydrogenase (NADP+) / methenyltetrahydrofolate cyclohydrolase: Y981_07210.
3. 5,10-Methenyltetrahydrofolate <=> 10-Formyltetrahydrofolate. 5,10-Methenyltetrahydrofolate + H2O <=> 10-Formyltetrahydrofolate + H+ (R01655, EC 3.5.4.9). Catalysed by methylenetetrahydrofolate dehydrogenase (NADP+) / methenyltetrahydrofolate cyclohydrolase: Y981_07210.
4. 10-Formyltetrahydrofolate => Tetrahydrofolate. Tetrahydrofolate + Formate + ATP <=> ADP + Orthophosphate + 10-Formyltetrahydrofolate (R00943, EC 6.3.4.3). Catalysed by formate--tetrahydrofolate ligase: Y981_10990.

## Cobalamin biosynthesis, anaerobic, uroporphyrinogen III => sirohydrochlorin => cobyrinate a,c-diamide (module M00924, partly present)
1. Uroporphyrinogen III => Precorrin 2. 2 S-Adenosyl-L-methionine + Uroporphyrinogen III <=> 2 S-Adenosyl-L-homocysteine + Precorrin 2 (R03194, EC 2.1.1.107). Catalysed by uroporphyrinogen III methyltransferase / synthase: Y981_10095.
2. Precorrin 2 => Sirohydrochlorin. Precorrin 2 + NAD+ <=> Sirohydrochlorin + NADH + H+ (R03947, EC 1.3.1.76). Catalysed by precorrin-2 dehydrogenase: Y981_00410.
3. Sirohydrochlorin => Cobalt-sirohydrochlorin. Sirohydrochlorin + Cobalt ion <=> Cobalt-sirohydrochlorin + 2 H+ (R05807, EC 4.99.1.3). Catalysed by sirohydrochlorin cobaltochelatase: Y981_03820.
4. Cobalt-sirohydrochlorin => Cobalt-factor III. Cobalt-sirohydrochlorin + S-Adenosyl-L-methionine <=> Cobalt-factor III + S-Adenosyl-L-homocysteine (R05808, EC 2.1.1.151). Catalysed by precorrin-2/cobalt-factor-2 C20-methyltransferase: Y981_07480.
5. Cobalt-factor III => Cobalt-precorrin 4. S-Adenosyl-L-methionine + Cobalt-factor III + Reduced acceptor <=> S-Adenosyl-L-homocysteine + Cobalt-precorrin 4 + Acceptor (R11580, EC 2.1.1.272). Catalysed by precorrin-3B C17-methyltransferase / cobalt-factor III methyltransferase: cbiH (Y981_12905).
6. Cobalt-precorrin 4 => Cobalt-precorrin 5A. Cobalt-precorrin 4 + S-Adenosyl-L-methionine <=> Cobalt-precorrin 5A + S-Adenosyl-L-homocysteine (R05810, EC 2.1.1.271). Catalysed by precorrin-4/cobalt-precorrin-4 C11-methyltransferase: cbiF (Y981_07470).
7. Cobalt-precorrin 5A => Cobalt-precorrin 5B. Cobalt-precorrin 5A + H2O <=> Cobalt-precorrin 5B + Acetaldehyde (R07772, EC 3.7.1.12). Catalysed by cobalt-precorrin 5A hydrolase: Y981_12900.
8. Cobalt-precorrin 5B => Cobalt-precorrin 6. Cobalt-precorrin 5B + S-Adenosyl-L-methionine <=> Cobalt-precorrin 6 + S-Adenosyl-L-homocysteine (R07773, EC 2.1.1.195). Catalysed by cobalt-precorrin-5B (C1)-methyltransferase: Y981_12885.
9. Cobalt-precorrin 6 => Cobalt-dihydro-precorrin 6. Reaction R05812. No gene is listed for this step.
10. Cobalt-dihydro-precorrin 6 => Cobalt-precorrin 7. Cobalt-dihydro-precorrin 6 + S-Adenosyl-L-methionine <=> Cobalt-precorrin 7 + S-Adenosyl-L-homocysteine + CO2 (R07774, EC 2.1.1.196). Catalysed by precorrin-6B C5,15-methyltransferase / cobalt-precorrin-6B C5,C15-methyltransferase: Y981_12890.
11. Cobalt-precorrin 7 => Cobalt-precorrin 8. Cobalt-precorrin 7 + S-Adenosyl-L-methionine <=> Cobalt-precorrin 8 + S-Adenosyl-L-homocysteine (R07775, EC 2.1.1.289). Catalysed by precorrin-6B C5,15-methyltransferase / cobalt-precorrin-6B C5,C15-methyltransferase: Y981_12890.
12. Cobalt-precorrin 8 <=> Cobyrinate (R05814, EC 5.4.99.60). Catalysed by precorrin-8X/cobalt-precorrin-8 methylmutase: Y981_05825.
13. Cobyrinate => Cob(II)yrinate a,c diamide. Cobyrinate + 2 L-Glutamine + 2 ATP + 2 H2O <=> Cob(II)yrinate a,c diamide + 2 L-Glutamate + 2 ADP + 2 Orthophosphate (R05815, EC 6.3.5.11). Catalysed by cobyrinic acid a,c-diamide synthase: Y981_05820.

## Cobalamin biosynthesis, cobyrinate a,c-diamide => cobalamin (module M00122, partly present)
1. Cob(II)yrinate a,c diamide => Adenosyl cobyrinate a,c diamide. 2 ATP + 2 Cob(II)yrinate a,c diamide + [Reduced NADPH---hemoprotein reductase] <=> 2 Triphosphate + 2 Adenosyl cobyrinate a,c diamide + [Oxidized NADPH---hemoprotein reductase] (R12184, EC 2.5.1.17). Catalysed by cob(I)alamin adenosyltransferase: Y981_12910.
2. Adenosyl cobyrinate a,c diamide => Adenosyl cobyrinate hexaamide. Adenosyl cobyrinate a,c diamide + 4 L-Glutamine + 4 ATP + 4 H2O <=> Adenosyl cobyrinate hexaamide + 4 L-Glutamate + 4 Orthophosphate + 4 ADP (R05225, EC 6.3.5.10). Catalysed by adenosylcobyric acid synthase: Y981_07310.
3. Adenosyl cobyrinate hexaamide => Adenosyl cobinamide. ATP + Adenosyl cobyrinate hexaamide + (R)-1-Aminopropan-2-ol <=> ADP + Orthophosphate + Adenosyl cobinamide (R07302, EC 6.3.1.10). Catalysed by adenosylcobinamide-phosphate synthase: Y981_07305.
4. Adenosyl cobinamide => Adenosyl cobinamide phosphate. Adenosyl cobinamide + ATP <=> Adenosyl cobinamide phosphate + ADP (R05221, EC 2.7.1.156). Catalysed by adenosylcobinamide kinase / adenosylcobinamide-phosphate guanylyltransferase: Y981_05765. Alternatively: Adenosyl cobinamide + GTP <=> Adenosyl cobinamide phosphate + GDP (R06558, EC 2.7.1.156). Catalysed by adenosylcobinamide kinase / adenosylcobinamide-phosphate guanylyltransferase: Y981_05765.
* Alternative to steps 3-4: Adenosyl cobyrinate hexaamide => Adenosyl cobinamide phosphate. Adenosyl cobyrinate hexaamide + D-1-Aminopropan-2-ol O-phosphate + ATP <=> Adenosyl cobinamide phosphate + ADP + Orthophosphate (R06529, EC 6.3.1.10). Catalysed by adenosylcobinamide-phosphate synthase: Y981_07305.
5. Adenosyl cobinamide phosphate => Adenosine-GDP-cobinamide. Adenosyl cobinamide phosphate + GTP <=> Adenosine-GDP-cobinamide + Diphosphate (R05222, EC 2.7.7.62). Catalysed by adenosylcobinamide kinase / adenosylcobinamide-phosphate guanylyltransferase: Y981_05765.
6. New starting compound: Dimethylbenzimidazole => N1-(5-Phospho-alpha-D-ribosyl)-5,6-dimethylbenzimidazole. Nicotinate D-ribonucleotide + Dimethylbenzimidazole <=> Nicotinate + N1-(5-Phospho-alpha-D-ribosyl)-5,6-dimethylbenzimidazole + H+ (R04148, EC 2.4.2.21). Catalysed by nicotinate-nucleotide--dimethylbenzimidazole phosphoribosyltransferase: Y981_05770.
7. N1-(5-Phospho-alpha-D-ribosyl)-5,6-dimethylbenzimidazole => alpha-Ribazole. Reaction R04594. No gene is listed for this step.
8. Adenosine-GDP-cobinamide + alpha-Ribazole => Cobamide coenzyme. Cobamide coenzyme + GMP <=> Adenosine-GDP-cobinamide + alpha-Ribazole (R05223, EC 2.7.8.26). Catalysed by adenosylcobinamide-GDP ribazoletransferase: Y981_05775.

## Riboflavin biosynthesis, plants and bacteria, GTP => riboflavin/FMN/FAD (module M00125, partly present)
1. GTP => 2,5-Diamino-6-(5-phospho-D-ribosylamino)pyrimidin-4(3H)-one. GTP + 4 H2O <=> Formate + 2,5-Diamino-6-(5-phospho-D-ribosylamino)pyrimidin-4(3H)-one + 2 Orthophosphate (R00425, EC 3.5.4.25). Catalysed by 3,4-dihydroxy 2-butanone 4-phosphate synthase / GTP cyclohydrolase II: Y981_06320.
2. 2,5-Diamino-6-(5-phospho-D-ribosylamino)pyrimidin-4(3H)-one => 5-Amino-6-(5'-phosphoribosylamino)uracil. 2,5-Diamino-6-(5-phospho-D-ribosylamino)pyrimidin-4(3H)-one + H2O <=> 5-Amino-6-(5'-phosphoribosylamino)uracil + Ammonia (R03459, EC 3.5.4.26). Catalysed by diaminohydroxyphosphoribosylaminopyrimidine deaminase / 5-amino-6-(5-phosphoribosylamino)uracil reductase: Y981_07495.
3. 5-Amino-6-(5'-phosphoribosylamino)uracil => 5-Amino-6-(5'-phospho-D-ribitylamino)uracil. 5-Amino-6-(5'-phospho-D-ribitylamino)uracil + NADP+ <=> 5-Amino-6-(5'-phosphoribosylamino)uracil + NADPH + H+ (R03458, EC 1.1.1.193). Catalysed by diaminohydroxyphosphoribosylaminopyrimidine deaminase / 5-amino-6-(5-phosphoribosylamino)uracil reductase: Y981_07495.
4. 5-Amino-6-(5'-phospho-D-ribitylamino)uracil => 5-Amino-6-(1-D-ribitylamino)uracil. Reaction R07280. No gene is listed for this step.
5. New starting compound: D-Ribulose 5-phosphate => L-3,4-Dihydroxybutan-2-one 4-phosphate. D-Ribulose 5-phosphate <=> L-3,4-Dihydroxybutan-2-one 4-phosphate + Formate (R07281, EC 4.1.99.12). Catalysed by 3,4-dihydroxy 2-butanone 4-phosphate synthase / GTP cyclohydrolase II: Y981_06320.
6. 5-Amino-6-(1-D-ribitylamino)uracil + L-3,4-Dihydroxybutan-2-one 4-phosphate => 6,7-Dimethyl-8-(D-ribityl)lumazine. 5-Amino-6-(1-D-ribitylamino)uracil + L-3,4-Dihydroxybutan-2-one 4-phosphate <=> 6,7-Dimethyl-8-(D-ribityl)lumazine + 2 H2O + Orthophosphate (R04457, EC 2.5.1.78). Catalysed by 6,7-dimethyl-8-ribityllumazine synthase: Y981_06325.
7. 6,7-Dimethyl-8-(D-ribityl)lumazine => Riboflavin. 2 6,7-Dimethyl-8-(D-ribityl)lumazine <=> Riboflavin + 5-Amino-6-(1-D-ribitylamino)uracil (R00066, EC 2.5.1.9). Catalysed by riboflavin synthase: Y981_07490.
8. Riboflavin => FMN. ATP + Riboflavin <=> ADP + FMN (R00549, EC 2.7.1.26). Catalysed by riboflavin kinase / FMN adenylyltransferase: Y981_10105.
9. FMN => FAD. ATP + FMN <=> Diphosphate + FAD (R00161, EC 2.7.7.2). Catalysed by riboflavin kinase / FMN adenylyltransferase: Y981_10105.

## Pimeloyl-ACP biosynthesis, BioC-BioH pathway, malonyl-ACP => pimeloyl-ACP (module M00572, partly present)
1. Malonyl-[acyl-carrier protein] => Malonyl-[acp] methyl ester. Reaction R09543. No gene is listed for this step.
2. Malonyl-[acp] methyl ester => 3-Ketoglutaryl-[acp] methyl ester. Malonyl-[acp] methyl ester + Malonyl-[acyl-carrier protein] <=> 3-Ketoglutaryl-[acp] methyl ester + CO2 + Acyl-carrier protein (R10115, EC 2.3.1.179). Catalysed by 3-oxoacyl-[acyl-carrier-protein] synthase II: Y981_10915.
3. 3-Ketoglutaryl-[acp] methyl ester => 3-Hydroxyglutaryl-[acp] methyl ester. 3-Ketoglutaryl-[acp] methyl ester + NADPH + H+ <=> 3-Hydroxyglutaryl-[acp] methyl ester + NADP+ (R10116, EC 1.1.1.100). Catalysed by 3-oxoacyl-[acyl-carrier protein] reductase: Y981_10925.
4. 3-Hydroxyglutaryl-[acp] methyl ester => Enoylglutaryl-[acp] methyl ester. 3-Hydroxyglutaryl-[acp] methyl ester <=> Enoylglutaryl-[acp] methyl ester + H2O (R10117, EC 4.2.1.59). Catalysed by 3-hydroxyacyl-[acyl-carrier-protein] dehydratase: Y981_05880.
5. Enoylglutaryl-[acp] methyl ester => Glutaryl-[acp] methyl ester. Enoylglutaryl-[acp] methyl ester + NADPH + H+ <=> Glutaryl-[acp] methyl ester + NADP+ (R10118, EC 1.3.1.10). Catalysed by enoyl-[acyl-carrier protein] reductase I: Y981_04905.
6. Glutaryl-[acp] methyl ester => 3-Ketopimeloyl-[acp] methyl ester. Glutaryl-[acp] methyl ester + Malonyl-[acyl-carrier protein] <=> 3-Ketopimeloyl-[acp] methyl ester + CO2 + Acyl-carrier protein (R10119, EC 2.3.1.179). Catalysed by 3-oxoacyl-[acyl-carrier-protein] synthase II: Y981_10915.
7. 3-Ketopimeloyl-[acp] methyl ester => 3-Hydroxypimeloyl-[acp] methyl ester. 3-Ketopimeloyl-[acp] methyl ester + NADPH + H+ <=> 3-Hydroxypimeloyl-[acp] methyl ester + NADP+ (R10120, EC 1.1.1.100). Catalysed by 3-oxoacyl-[acyl-carrier protein] reductase: Y981_10925.
8. 3-Hydroxypimeloyl-[acp] methyl ester => Enoylpimeloyl-[acp] methyl ester. 3-Hydroxypimeloyl-[acp] methyl ester <=> Enoylpimeloyl-[acp] methyl ester + H2O (R10121, EC 4.2.1.59). Catalysed by 3-hydroxyacyl-[acyl-carrier-protein] dehydratase: Y981_05880.
9. Enoylpimeloyl-[acp] methyl ester => Pimeloyl-[acyl-carrier protein] methyl ester. Enoylpimeloyl-[acp] methyl ester + NADPH + H+ <=> Pimeloyl-[acyl-carrier protein] methyl ester + NADP+ (R10122, EC 1.3.1.10). Catalysed by enoyl-[acyl-carrier protein] reductase I: Y981_04905.
10. Pimeloyl-[acyl-carrier protein] methyl ester => Pimeloyl-[acyl-carrier protein]. Reaction R09725. No gene is listed for this step.

## Heme biosynthesis, bacteria, glutamyl-tRNA => coproporphyrin III => heme (module M00926, partly present)
1. L-Glutamyl-tRNA(Glu) => (S)-4-Amino-5-oxopentanoate. Reaction R04109 (Y981_10080), as in step 2 of module M00121.
2. (S)-4-Amino-5-oxopentanoate => 5-Aminolevulinate. Reaction R02272 (Y981_12620), as in step 3 of module M00121.
3. 5-Aminolevulinate => Porphobilinogen. Reaction R00036 (Y981_10100), as in step 4 of module M00121.
4. Porphobilinogen => Hydroxymethylbilane. Reaction R00084 (Y981_10085), as in step 5 of module M00121.
5. Hydroxymethylbilane => Uroporphyrinogen III. Reaction R03165 (Y981_10095), as in step 6 of module M00121.
6. Uroporphyrinogen III => Coproporphyrinogen III. Reaction R03197 (Y981_03825), as in step 7 of module M00121.
7. Coproporphyrinogen III => Coproporphyrin III. Coproporphyrinogen III + 3 Oxygen <=> Coproporphyrin III + 3 Hydrogen peroxide (R04178, EC 1.3.3.15). Catalysed by protoporphyrinogen/coproporphyrinogen III oxidase: Y981_08285.
8. Coproporphyrin III => Fe-coproporphyrin III. Fe-coproporphyrin III + 2 H+ <=> Coproporphyrin III + Fe2+ (R11329, EC 4.99.1.9). Catalysed by protoporphyrin/coproporphyrin ferrochelatase: Y981_06180.
9. Fe-coproporphyrin III => Heme. Reaction R11522. No gene is listed for this step.

## Cobalamin biosynthesis, aerobic, uroporphyrinogen III => precorrin 2 => cobyrinate a,c-diamide (module M00925, partly present)
1. Uroporphyrinogen III => Precorrin 2. Reaction R03194 (Y981_10095), as in step 1 of module M00924.
2. Precorrin 2 => Precorrin 3A. S-Adenosyl-L-methionine + Precorrin 2 <=> S-Adenosyl-L-homocysteine + Precorrin 3A + H+ (R03948, EC 2.1.1.130). Catalysed by precorrin-2/cobalt-factor-2 C20-methyltransferase: Y981_07480.
3. Precorrin 3A => Precorrin 3B. Reaction R05217. No gene is listed for this step.
4. Precorrin 3B => Precorrin 4. S-Adenosyl-L-methionine + Precorrin 3B <=> S-Adenosyl-L-homocysteine + Precorrin 4 (R05180, EC 2.1.1.131). Catalysed by precorrin-3B C17-methyltransferase / cobalt-factor III methyltransferase: cbiH.
5. Precorrin 4 => Precorrin 5. S-Adenosyl-L-methionine + Precorrin 4 <=> S-Adenosyl-L-homocysteine + Precorrin 5 (R05181, EC 2.1.1.133). Catalysed by precorrin-4/cobalt-precorrin-4 C11-methyltransferase: cbiF.
6. Precorrin 5 => Precorrin 6X. Reaction R05219. No gene is listed for this step.
7. Precorrin 6X => Precorrin 6Y. Reaction R05150. No gene is listed for this step.
8. Precorrin 6Y => Precorrin 8X. 2 S-Adenosyl-L-methionine + Precorrin 6Y <=> 2 S-Adenosyl-L-homocysteine + Precorrin 8X + CO2 (R05149, EC 2.1.1.132). Catalysed by precorrin-6B C5,15-methyltransferase / cobalt-precorrin-6B C5,C15-methyltransferase: Y981_12890.
9. Precorrin 8X <=> Hydrogenobyrinate (R05177, EC 5.4.99.61). Catalysed by precorrin-8X/cobalt-precorrin-8 methylmutase: Y981_05825.
10. Hydrogenobyrinate => Hydrogenobyrinate a,c diamide. Hydrogenobyrinate + 2 L-Glutamine + 2 ATP + 2 H2O <=> Hydrogenobyrinate a,c diamide + 2 Orthophosphate + 2 L-Glutamate + 2 ADP (R05224, EC 6.3.5.9). Catalysed by cobyrinic acid a,c-diamide synthase: Y981_05820.
11. Hydrogenobyrinate a,c diamide => Cob(II)yrinate a,c diamide. Reaction R05227. No gene is listed for this step.

## De novo pyrimidine biosynthesis, glutamine (+ PRPP) => UMP (module M00051, partly present)
1. L-Glutamine => Carbamoyl phosphate. 2 ATP + L-Glutamine + HCO3- + H2O <=> 2 ADP + Orthophosphate + L-Glutamate + Carbamoyl phosphate (R00575, EC 6.3.5.5). Catalysed by carbamoyl-phosphate synthase large subunit: carB (Y981_09710); carbamoyl-phosphate synthase small subunit: Y981_09720.
2. Carbamoyl phosphate => N-Carbamoyl-L-aspartate. Carbamoyl phosphate + L-Aspartate <=> Orthophosphate + N-Carbamoyl-L-aspartate (R01397, EC 2.1.3.2). Catalysed by aspartate carbamoyltransferase catalytic subunit: Y981_09730.
3. N-Carbamoyl-L-aspartate => (S)-Dihydroorotate. (S)-Dihydroorotate + H2O <=> N-Carbamoyl-L-aspartate (R01993, EC 3.5.2.3). Catalysed by dihydroorotase: Y981_09725.
4. (S)-Dihydroorotate => Orotate. (S)-Dihydroorotate + NAD+ <=> Orotate + H+ + NADH (R01869, EC 1.3.1.14). Catalysed by dihydroorotate dehydrogenase (NAD+) catalytic subunit: Y981_10020.
5. Orotate + 5-Phospho-alpha-D-ribose 1-diphosphate => Orotidine 5'-phosphate. Orotidine 5'-phosphate + Diphosphate <=> Orotate + 5-Phospho-alpha-D-ribose 1-diphosphate (R01870, EC 2.4.2.10). Catalysed by orotate phosphoribosyltransferase: Y981_00430.
6. Orotidine 5'-phosphate => UMP. Orotidine 5'-phosphate <=> UMP + CO2 (R00965, EC 4.1.1.23). Catalysed by orotidine-5'-phosphate decarboxylase: Y981_12920.

## Thiamine biosynthesis, prokaryotes, AIR (+ DXP/glycine) => TMP/TPP (module M00895, partly present)
1. Sulfur-carrier protein => Adenylyl-[sulfur-carrier protein]. Reaction R07459. No gene is listed for this step.
2. Adenylyl-[sulfur-carrier protein] => Thiocarboxy-[sulfur-carrier protein]. Reaction R07461. No gene is listed for this step.
3. New starting compound: Glycine => Iminoglycine. Glycine + Oxygen <=> Iminoglycine + Hydrogen peroxide (R07463, EC 1.4.3.19). Catalysed by glycine oxidase: Y981_07145.
4. 1-Deoxy-D-xylulose 5-phosphate + Iminoglycine + Thiocarboxy-[sulfur-carrier protein] => 2-[(2R,5Z)-2-Carboxy-4-methylthiazol-5(2H)-ylidene]ethyl phosphate. 1-Deoxy-D-xylulose 5-phosphate + Iminoglycine + Thiocarboxy-[sulfur-carrier protein] <=> 2-[(2R,5Z)-2-Carboxy-4-methylthiazol-5(2H)-ylidene]ethyl phosphate + Sulfur-carrier protein + 2 H2O (R10247, EC 2.8.1.10). Catalysed by thiazole synthase: Y981_00620.
5. 2-[(2R,5Z)-2-Carboxy-4-methylthiazol-5(2H)-ylidene]ethyl phosphate => 2-(2-Carboxy-4-methylthiazol-5-yl)ethyl phosphate. Reaction R09977. No gene is listed for this step.
6. New starting compound: Aminoimidazole ribotide => 4-Amino-2-methyl-5-(phosphooxymethyl)pyrimidine. Aminoimidazole ribotide + S-Adenosyl-L-methionine <=> 4-Amino-2-methyl-5-(phosphooxymethyl)pyrimidine + 5'-Deoxyadenosine + L-Methionine + Formate + CO (R03472, EC 4.1.99.17). Catalysed by phosphomethylpyrimidine synthase: Y981_04725.
7. 4-Amino-2-methyl-5-(phosphooxymethyl)pyrimidine => 4-Amino-5-hydroxymethyl-2-methylpyrimidine diphosphate. ATP + 4-Amino-2-methyl-5-(phosphooxymethyl)pyrimidine <=> ADP + 4-Amino-5-hydroxymethyl-2-methylpyrimidine diphosphate (R04509, EC 2.7.4.7). Catalysed by hydroxymethylpyrimidine/phosphomethylpyrimidine kinase: Y981_00635.
8. 4-Amino-5-hydroxymethyl-2-methylpyrimidine diphosphate + 2-(2-Carboxy-4-methylthiazol-5-yl)ethyl phosphate => Thiamin monophosphate. 4-Amino-5-hydroxymethyl-2-methylpyrimidine diphosphate + 2-(2-Carboxy-4-methylthiazol-5-yl)ethyl phosphate <=> Thiamin monophosphate + Diphosphate + CO2 (R10712, EC 2.5.1.3). Catalysed by thiamine-phosphate pyrophosphorylase: Y981_00625, Y981_07600.
9. Thiamin monophosphate => Thiamin diphosphate. ATP + Thiamin monophosphate <=> ADP + Thiamin diphosphate (R00617, EC 2.7.4.16). Catalysed by thiamine-monophosphate kinase: Y981_00815.

## Pantothenate biosynthesis, valine/L-aspartate => pantothenate (module M00119, partly present)
1. L-Valine <=> 3-Methyl-2-oxobutanoic acid. L-Valine + 2-Oxoglutarate <=> 3-Methyl-2-oxobutanoic acid + L-Glutamate (R01214, EC 2.6.1.42). Catalysed by branched-chain amino acid aminotransferase: Y981_00780, Y981_02210.
2. 3-Methyl-2-oxobutanoic acid => 2-Dehydropantoate. 5,10-Methylenetetrahydrofolate + 3-Methyl-2-oxobutanoic acid + H2O <=> Tetrahydrofolate + 2-Dehydropantoate (R01226, EC 2.1.2.11). Catalysed by 3-methyl-2-oxobutanoate hydroxymethyltransferase: Y981_07220.
3. 2-Dehydropantoate => (R)-Pantoate. Reaction R02472. No gene is listed for this step.
4. New starting compound: L-Aspartate => beta-Alanine. L-Aspartate <=> beta-Alanine + CO2 (R00489, EC 4.1.1.11). Catalysed by aspartate 1-decarboxylase: Y981_10570.
5. (R)-Pantoate + beta-Alanine => Pantothenate. ATP + (R)-Pantoate + beta-Alanine <=> AMP + Diphosphate + Pantothenate (R02473, EC 6.3.2.1). Catalysed by pantoate--beta-alanine ligase: Y981_01555.

## Lipoic acid biosynthesis, plants and bacteria, octanoyl-ACP => dihydrolipoyl-E2/H (module M00881, partly present)
1. Octanoyl-[acp] => [Lipoyl-carrier protein E2]-N6-octanoyl-L-lysine. Reaction R12427. No gene is listed for this step.
2. [Lipoyl-carrier protein E2]-N6-octanoyl-L-lysine => Enzyme N6-(dihydrolipoyl)lysine. [Lipoyl-carrier protein E2]-N6-octanoyl-L-lysine + [Fe-S] cluster scaffold protein carrying a [4Fe-4S]2+ cluster + 2 S-Adenosyl-L-methionine + 2 Reduced [2Fe-2S] ferredoxin + 8 H+ <=> Enzyme N6-(dihydrolipoyl)lysine + [Fe-S] cluster scaffold protein + 2 Hydrogen sulfide + 4 Fe2+ + 2 L-Methionine + 2 5'-Deoxyadenosine + 2 Oxidized [2Fe-2S] ferredoxin (R12423, EC 2.8.1.8). Catalysed by lipoyl synthase: Y981_11410.
3. From the substrate of step 1: Octanoyl-[acp] => [Glycine cleavage system H]-N6-octanoyl-L-lysine. Reaction R12428. No gene is listed for this step.
4. [Glycine cleavage system H]-N6-octanoyl-L-lysine => Dihydrolipoylprotein. [Glycine cleavage system H]-N6-octanoyl-L-lysine + [Fe-S] cluster scaffold protein carrying a [4Fe-4S]2+ cluster + 2 S-Adenosyl-L-methionine + 2 Reduced [2Fe-2S] ferredoxin + 8 H+ <=> Dihydrolipoylprotein + [Fe-S] cluster scaffold protein + 2 Hydrogen sulfide + 4 Fe2+ + 2 L-Methionine + 2 5'-Deoxyadenosine + 2 Oxidized [2Fe-2S] ferredoxin (R12424, EC 2.8.1.8). Catalysed by lipoyl synthase: Y981_11410.

## Further reactions
* Demethylmenaquinol => Menaquinol. Demethylmenaquinol + S-Adenosyl-L-methionine <=> Menaquinol + S-Adenosyl-L-homocysteine (R09736, EC 2.1.1.163). Catalysed by demethylmenaquinone methyltransferase / 2-methoxy-6-polyprenyl-1,4-benzoquinol methylase: ubiE (Y981_12105).
* 4-Hydroxybenzoate + all-trans-Polyprenyl diphosphate => 4-Hydroxy-3-polyprenylbenzoate. all-trans-Polyprenyl diphosphate + 4-Hydroxybenzoate <=> 4-Hydroxy-3-polyprenylbenzoate + Diphosphate (R05000, EC 2.5.1.39). Catalysed by 4-hydroxybenzoate polyprenyltransferase: Y981_12090.
* 2-Methoxy-6-all-trans-polyprenyl-1,4-benzoquinol => 5-Methoxy-2-methyl-3-(all-trans-polyprenyl)benzene-1,4-diol. S-Adenosyl-L-methionine + 2-Methoxy-6-all-trans-polyprenyl-1,4-benzoquinol <=> S-Adenosyl-L-homocysteine + 5-Methoxy-2-methyl-3-(all-trans-polyprenyl)benzene-1,4-diol (R09737, EC 2.1.1.201). Catalysed by demethylmenaquinone methyltransferase / 2-methoxy-6-polyprenyl-1,4-benzoquinol methylase: ubiE.
* 7,8-Dihydroneopterin => 6-(Hydroxymethyl)-7,8-dihydropterin. 7,8-Dihydroneopterin <=> Glycolaldehyde + 6-(Hydroxymethyl)-7,8-dihydropterin (R03504, EC 4.1.2.25). Catalysed by 7,8-dihydroneopterin aldolase/epimerase/oxygenase: Y981_12270.
* 6-(Hydroxymethyl)-7,8-dihydropterin => Dihydropteroate. 6-(Hydroxymethyl)-7,8-dihydropterin + 4-Aminobenzoate <=> Dihydropteroate + H2O (R03066, EC 2.5.1.15). Catalysed by dihydropteroate synthase: Y981_10125.
* 6-Hydroxymethyl-7,8-dihydropterin diphosphate => Dihydropteroate. 6-Hydroxymethyl-7,8-dihydropterin diphosphate + 4-Aminobenzoate <=> Diphosphate + Dihydropteroate (R03067, EC 2.5.1.15). Catalysed by dihydropteroate synthase: Y981_10125.
* Dihydropteroate => Dihydrofolate. ATP + Dihydropteroate + L-Glutamate <=> ADP + Orthophosphate + Dihydrofolate (R02237, EC 6.3.2.12, 6.3.2.17). Catalysed by dihydrofolate synthase / folylpolyglutamate synthase: Y981_09875.
* D-Glucose 1-phosphate => UDP-glucose. UTP + D-Glucose 1-phosphate <=> Diphosphate + UDP-glucose (R00289, EC 2.7.7.9). Catalysed by UTP--glucose-1-phosphate uridylyltransferase: Y981_00805, Y981_03230.
* UDP-glucose => UDP-glucuronate. UDP-glucose + H2O + 2 NAD+ <=> UDP-glucuronate + 2 NADH + 2 H+ (R00286, EC 1.1.1.22). Catalysed by UDPglucose 6-dehydrogenase: Y981_07140.
* O-Phospho-4-hydroxy-L-threonine => 2-Amino-3-oxo-4-phosphonooxybutyrate. O-Phospho-4-hydroxy-L-threonine + NAD+ <=> 2-Amino-3-oxo-4-phosphonooxybutyrate + NADH + H+ (R05681, EC 1.1.1.262). Catalysed by 4-hydroxythreonine-4-phosphate dehydrogenase: Y981_03955.
* 2-Amino-3-oxo-4-phosphonooxybutyrate => 3-Amino-2-oxopropyl phosphate. 2-Amino-3-oxo-4-phosphonooxybutyrate <=> 3-Amino-2-oxopropyl phosphate + CO2 (R07406, EC 1.1.1.262). Catalysed by 4-hydroxythreonine-4-phosphate dehydrogenase: Y981_03955.
* 3-Amino-2-oxopropyl phosphate => Pyridoxine phosphate. 3-Amino-2-oxopropyl phosphate + 1-Deoxy-D-xylulose 5-phosphate <=> Pyridoxine phosphate + Orthophosphate + 2 H2O (R05838, EC 2.6.99.2). Catalysed by pyridoxine 5-phosphate synthase: Y981_04865.
* Pimelate => Pimeloyl-CoA. ATP + Pimelate + CoA <=> AMP + Diphosphate + Pimeloyl-CoA (R03209, EC 6.2.1.14). Catalysed by 6-carboxyhexanoate--CoA ligase: Y981_07525.
* 8-Amino-7-(carboxyamino)nonanoate => Dethiobiotin. 8-Amino-7-(carboxyamino)nonanoate + ATP <=> Dethiobiotin + ADP + Orthophosphate (R12934, EC 6.3.3.3). Catalysed by dethiobiotin synthetase: Y981_07660.
* GTP => 7,8-Dihydroneopterin 3'-triphosphate. GTP + H2O <=> 7,8-Dihydroneopterin 3'-triphosphate + Formate (R00424, EC 3.5.4.16). Catalysed by GTP cyclohydrolase IA: Y981_07205.
* 7,8-Dihydroneopterin 3'-triphosphate => 6-Pyruvoyltetrahydropterin. 7,8-Dihydroneopterin 3'-triphosphate <=> 6-Pyruvoyltetrahydropterin + Triphosphate (R04286, EC 4.2.3.12). Catalysed by 6-pyruvoyltetrahydropterin/6-carboxytetrahydropterin synthase: Y981_00685.
* 4-Methyl-5-(2-phosphooxyethyl)thiazole + 4-Amino-5-hydroxymethyl-2-methylpyrimidine diphosphate => Thiamin monophosphate. 4-Amino-5-hydroxymethyl-2-methylpyrimidine diphosphate + 4-Methyl-5-(2-phosphooxyethyl)thiazole <=> Diphosphate + Thiamin monophosphate (R03223, EC 2.5.1.3). Catalysed by thiamine-phosphate pyrophosphorylase: Y981_00625, Y981_07600.
* NAD+ => NADP+. ATP + NAD+ <=> ADP + NADP+ (R00104, EC 2.7.1.23). Catalysed by NAD+ kinase: Y981_09860.
* Tetrahydrofolate <=> THF-L-glutamate. ATP + Tetrahydrofolate + L-Glutamate <=> ADP + Orthophosphate + THF-L-glutamate (R00942, EC 6.3.2.17). Catalysed by dihydrofolate synthase / folylpolyglutamate synthase: Y981_09875.
* UDP-glucuronate <=> UDP-D-galacturonate (R01385, EC 5.1.3.6). Catalysed by UDP-glucuronate 4-epimerase: Y981_03390.
* 4-Amino-5-hydroxymethyl-2-methylpyrimidine => 4-Amino-2-methyl-5-(phosphooxymethyl)pyrimidine. ATP + 4-Amino-5-hydroxymethyl-2-methylpyrimidine <=> ADP + 4-Amino-2-methyl-5-(phosphooxymethyl)pyrimidine (R03471, EC 2.7.1.49). Catalysed by hydroxymethylpyrimidine/phosphomethylpyrimidine kinase: Y981_00635.
* Enzyme N6-(dihydrolipoyl)lysine <=> Enzyme N6-(lipoyl)lysine. Enzyme N6-(dihydrolipoyl)lysine + NAD+ <=> Enzyme N6-(lipoyl)lysine + NADH + H+ (R07618, EC 1.8.1.4). Catalysed by dihydrolipoyl dehydrogenase: Y981_00910, Y981_06430.
* L-Methionine => S-Adenosyl-L-methionine. Orthophosphate + Diphosphate + S-Adenosyl-L-methionine <=> ATP + L-Methionine + H2O (R00177, EC 2.5.1.6). Catalysed by S-adenosylmethionine synthetase: Y981_03850.
* Cob(I)alamin => Cobamide coenzyme. ATP + Cob(I)alamin <=> Triphosphate + Cobamide coenzyme (R01492, EC 2.5.1.17). Catalysed by cob(I)alamin adenosyltransferase: Y981_12910.
* L-Cysteine => [Enzyme]-S-sulfanylcysteine. [Enzyme]-cysteine + L-Cysteine <=> [Enzyme]-S-sulfanylcysteine + L-Alanine (R07460, EC 2.8.1.7). Catalysed by cysteine desulfurase: Y981_02475, Y981_02810, Y981_09000.
* Reduced FMN => Dimethylbenzimidazole. Reduced FMN + Oxygen <=> Dimethylbenzimidazole + D-Erythrose 4-phosphate + H2O (R09083, EC 1.13.11.79). Catalysed by 5,6-dimethylbenzimidazole synthase: Y981_10060.
* Octanoic acid => [Lipoyl-carrier protein E2]-N6-octanoyl-L-lysine. ATP + Octanoic acid + Lipoyl-carrier protein E2 <=> [Lipoyl-carrier protein E2]-N6-octanoyl-L-lysine + AMP + Diphosphate (R12429, EC 6.3.1.20). Catalysed by lipoate---protein ligase: Y981_01200.
* THF-polyglutamate <=> THF-polyglutamate. ATP + THF-polyglutamate(n) + L-Glutamate <=> ADP + Orthophosphate + THF-polyglutamate(n+1) (R04241, EC 6.3.2.17). Catalysed by dihydrofolate synthase / folylpolyglutamate synthase: Y981_09875.

## Other genes on the map
* Y981_01450: 7,8-dihydro-6-hydroxymethylpterin-pyrophosphokinase [K00950; EC 2.7.6.3]

## Modules complete in this genome
* Adenine ribonucleotide biosynthesis, IMP => ADP,ATP (M00049)
* Pyrimidine ribonucleotide biosynthesis, UMP => UDP/UTP,CDP/CTP (M00052)
* C1-unit interconversion, prokaryotes (M00140)
* NAD biosynthesis, aspartate => quinolinate => NAD (M00115)
* Coenzyme A biosynthesis, pantothenate => CoA (M00120)
* Heme biosynthesis, plants and bacteria, glutamate => heme (M00121)
* Biotin biosynthesis, pimeloyl-ACP/CoA => biotin (M00123)
* Biotin biosynthesis, BioW pathway, pimelate => pimeloyl-CoA => biotin (M00577)
